A KEGG organism pathway
Organism: Shewanella sp. ANA-3 (Prokaryotes > Bacteria > other Gammaproteobacteria > Shewanella)
The steps and any description are KEGG's general ones. This genome's genes are matched to them by orthology.

Reactions
- L-Glutamate => L-Glutamyl 5-phosphate. ATP + L-Glutamate <=> ADP + L-Glutamyl 5-phosphate (R00239, EC 2.7.2.11). Catalysed by glutamate 5-kinase: Shewana3_0954, Shewana3_4056.
- L-Glutamyl 5-phosphate => L-Glutamate 5-semialdehyde. L-Glutamate 5-semialdehyde + Orthophosphate + NADP+ <=> L-Glutamyl 5-phosphate + NADPH + H+ (R03313, EC 1.2.1.41). Catalysed by glutamate-5-semialdehyde dehydrogenase: Shewana3_0955, Shewana3_4057.

This pathway is Carbapenem biosynthesis - Shewanella sp. ANA-3.
KEGG pathway shn00332
Class: Metabolism > Biosynthesis of other secondary metabolites

Carbapenems are broad-spectrum beta-lactam antibiotics, which are often considered as the antibiotics of last resort. A naturally occurring carbapenem, thienamycin, was first discovered in Streptomyces cattleya. This diagram shows how a simple carbapenem, carbapenem-3-carboxylate, is synthesized from malonyl-CoA and pyrroline-5-carboxylate. For structurally complex carbapenems, such as thienamycin, olivanic acid, epi-thienamycin and carbapenems of the OA-6129 group, uncertainty remains about the mechanism and timing for the inversion of the C-5 carbapenam bridgehead, the desaturation of the C-2/C-3 bond and the attachment of the C-2 and C-6 side chains.
